Cysteine and methionine metabolism in Homo sapiens
Subsystem of blankName (saracardoso/Metabolic_Models), a genome-scale metabolic model of Homo sapiens. It holds 40 reactions and 39 genes.

1. MAR03877, EC 3.3.1.1
   H2O + SAH → adenosine + homocysteine  (cytosol)
   Genes: AHCY or AHCYL2 or AHCYL1
   Evidence: PMID 8093102
   KEGG R00192; MetaNetX MNXR95492

2. MAR03879, EC 4.2.1.22
   homocysteine + serine → H2O + L-cystathionine  (cytosol)
   Genes: CBS
   Evidence: PMID 681363
   Rhea 10113, 10112; KEGG R01290; MetaNetX MNXR97019

3. MAR03881, EC 4.4.1.1
   H2O + L-cystathionine → 2-oxobutyrate + cysteine + H+ + NH3  (cytosol)
   Genes: CTH
   Evidence: PMID 10212249, 629532
   Rhea 14006, 14005; KEGG R01001; MetaNetX MNXR97012 Closed in the default model.

4. MAR03912, EC 2.6.1.1, 2.6.1.3
   AKG + cysteine ⇌ glutamate + mercaptopyruvate  (cytosol)
   Genes: GOT1 or GOT2
   Evidence: PMID 7426616, 7719646
   KEGG R00895; MetaNetX MNXR96990

5. MAR05391, EC 2.6.1.5
   4-methylthio-2-oxobutanoic acid + glutamate → AKG + methionine  (cytosol)
   Genes: TAT
   KEGG R07396; MetaNetX MNXR95923

6. MAR08066, EC 2.6.1.1, 2.6.1.3
   3-sulfopyruvate + glutamate ⇌ AKG + L-cysteate  (cytosol)
   Genes: GOT1 or GOT2
   KEGG R02433; MetaNetX MNXR95161

7. MAR03875, EC 2.5.1.6
   ATP + H2O + methionine → Pi + PPi + SAM  (cytosol)
   Genes: MAT2B or MAT1A or MAT2A
   Evidence: PMID 7213623
   KEGG R00177; MetaNetX MNXR101407

8. MAR05390, EC 1.4.3.2
   H2O + methionine + O2 → 4-methylthio-2-oxobutanoic acid + H+ + H2O2 + NH3  (cytosol)
   Genes: IL4I1
   KEGG R00648; MetaNetX MNXR101478 Closed in the default model.

9. Methionine Transaminase, EC 3.1.1.3
   methionine + pyruvate → alanine + 4-Methyl-Thio-Oxo-Butyrate  (cytosol)
   Evidence: PMID 1770796, 3689352, 7848263, 619045 Closed in the default model.

10. Methionine Decarboxylase, EC 3.1.1.3
   H+ + 4-Methyl-Thio-Oxo-Butyrate → CO2 + 3-Methyl-Thio-Propionate  (cytosol)
   Evidence: PMID 100496, 619045 Closed in the default model.

11. MAR03928, EC 2.8.1.2
   H+ + mercaptopyruvate + sulfite → H2S2O3 + pyruvate  (cytosol)
   Genes: MPST or TST
   Evidence: PMID 1953758, 851908
   KEGG R03105; MetaNetX MNXR105354, MNXR107950

12. MAR06515, EC 2.8.1.2
   mercaptopyruvate + sulfite → pyruvate + thiosulfate  (cytosol)
   Genes: MPST or TST
   KEGG R03105; MetaNetX MNXR107950

13. MAR06518, EC 2.8.1.2
   hydrogen-cyanide + mercaptopyruvate → H+ + pyruvate + thiocyanate  (cytosol)
   Genes: MPST or TST
   KEGG R03106; MetaNetX MNXR101422

14. MAR03996, EC 1.8.1.6
   cystine + H+ + NADH ⇌ 2 cysteine + NAD+  (cytosol)
   KEGG R00892; MetaNetX MNXR106737

15. MAR04302, EC 4.4.1.1, 4.4.1.8
   cysteine + H2O → 2 H+ + H2S + NH3 + pyruvate  (cytosol)
   Genes: CTH
   Evidence: PMID 10212249, 629532
   KEGG R00782; MetaNetX MNXR105313, MNXR96994 Closed in the default model.

16. MAR04323, EC 4.2.1.22
   H+ + H2S + serine → cysteine + H2O  (cytosol)
   Genes: CBS
   Evidence: PMID 681363
   KEGG R00891; MetaNetX MNXR105314, MNXR96986 Closed in the default model.

17. MAR08685
   3-mercaptolactate + cysteine + NAD+ → 3-mercaptolactate-cysteine-disulfide + H+ + NADH  (cytosol)
   MetaNetX MNXR101418 Closed in the default model.

18. L-Cysteine L-Homocysteine-Lyase (Deaminating), EC 4.4.1.1
   cysteine + H2O → H+ + H2S + NH4+ + pyruvate  (cytosol)
   Genes: CTH
   Evidence: PMID 10212249, 629532
   MetaNetX MNXR105313 Closed in the default model.

19. Formation of Sulfocysteine
   cysteine + H+ + sulfite → S-Sulfo-L-Cysteine  (cytosol)
   Evidence: PMID 2621485
   MetaNetX MNXR104355 Closed in the default model.

20. MAR03917, EC 2.1.1.13
   5-methyl-THF + homocysteine → H+ + methionine + THF  (cytosol)
   Genes: MTR
   Evidence: PMID 7961628, 9013615
   KEGG R00946; MetaNetX MNXR101481

21. MAR03920, EC 3.1.1.2
   H2O + homocysteine-thiolactone ⇌ H+ + homocysteine  (cytosol)
   Genes: PON1 or PON3 or PON2
   Evidence: PMID 12234471, 11226414
   MetaNetX MNXR103581

22. Formation of Homocystine
   2 GSH + L-Homocystine ⇌ GSSG + 2 homocysteine  (cytosol)
   Evidence: PMID 6808450, 24302617

23. MAR03919, EC 3.5.1.14
   H2O + N-acetylmethionine → acetate + methionine  (cytosol)
   Genes: ABHD14A-ACY1 or ACY1
   Evidence: PMID 9518469
   MetaNetX MNXR103709 Closed in the default model.

24. MAR03995, EC 1.8.1.9
   cystine + H+ + NADPH → 2 cysteine + NADP+  (cytosol)
   Genes: ATG9B or TXNRD2 or TXNRD3 or TXNRD1
   Evidence: PMID 18042542
   KEGG R00116; MetaNetX MNXR105303 Closed in the default model.

25. MAR05381
   PAPS + thioredoxin → 2 H+ + oxidized thioredoxin + PAP + sulfite  (cytosol)
   Genes: SULT1A3
   KEGG R02021; MetaNetX MNXR102376 Closed in the default model.

26. MAR05385, EC 5.3.1.23
   methylthioribose-1p → S-methyl-5-thio-D-ribulose-1-phosphate  (cytosol)
   Genes: MRI1
   Rhea 19990, 19989; KEGG R04420; MetaNetX MNXR101759

27. MAR05386, EC 4.2.1.109
   S-methyl-5-thio-D-ribulose-1-phosphate → 2,3-diketo-5-methylthiopentyl-1-phosphate + H2O  (cytosol)
   Genes: APIP
   KEGG R07392; MetaNetX MNXR101445

28. Acireductone Synthase, EC 3.1.3.77
   2,3-diketo-5-methylthiopentyl-1-phosphate + H2O → 1,2-dihydroxy-5-(methylthio)pent-1-en-3-one + Pi  (cytosol)
   Genes: ENOPH1
   Evidence: PMID 21749716
   KEGG R07395; MetaNetX MNXR126089

29. Acireductone Dixoygenase 1, EC 1.13.11.54
   1,2-dihydroxy-5-(methylthio)pent-1-en-3-one + O2 → 4-methylthio-2-oxobutanoic acid + formate + 2 H+  (cytosol)
   Genes: ADI1
   Evidence: PMID 21749716
   Rhea 24505, 24504; KEGG R07364; MetaNetX MNXR95227

30. MAR05418, EC 2.3.1.1
   CoA + H+ + N-acetylmethionine → acetyl-CoA + methionine  (mitochondria)
   Genes: NAGS
   Evidence: PMID 12594532, 12459178
   MetaNetX MNXR103591 Closed in the default model.

31. MAR05419, EC 2.3.1.1
   CoA + H+ + N-acetyl-L-cysteine ⇌ acetyl-CoA + cysteine  (mitochondria)
   Genes: NAGS
   Evidence: PMID 8898873, 7126172
   MetaNetX MNXR103637

32. MAR06519, EC 1.1.1.27
   3-mercaptolactate + NAD+ → H+ + mercaptopyruvate + NADH  (cytosol)
   Genes: LDHB or UEVLD or LDHC or LDHAL6A or LDHAL6B
   KEGG R03104; MetaNetX MNXR107949 Closed in the default model.

33. MAR06520, EC 2.8.1.1
   hydrogen-cyanide + thiosulfate ⇌ H+ + sulfite + thiocyanate  (mitochondria)
   Genes: MPST or TST
   Evidence: PMID 1953758, 9070219
   KEGG R01931; MetaNetX MNXR96956

34. MAR04189, EC 1.8.3.1
   H2O + O2 + sulfite → H2O2 + sulfate  (mitochondria)
   Genes: SUOX
   Evidence: PMID 12763039, 16475804, 17459792
   Rhea 24601, 24600; KEGG R00533; MetaNetX MNXR104649 Closed in the default model.

35. MAR08062
   dehydroalanine + NADPH + PAPS → L-cysteate + NADP+ + PAP  (cytosol)
   Genes: SULT1A3
   MetaNetX MNXR94779 Closed in the default model.

36. MAR08068, EC 1.1.1.37
   (S)-3-sulfolactate + NAD+ ⇌ 3-sulfopyruvate + H+ + NADH  (cytosol)
   Genes: MDH1 or MDH1B
   Rhea 28197, 28194; KEGG R05693; MetaNetX MNXR104442

37. MAR08069, EC 1.1.1.37
   (S)-3-sulfolactate + NAD+ ⇌ 3-sulfopyruvate + H+ + NADH  (mitochondria)
   Genes: MDH2
   Rhea 28197, 28194; KEGG R05693; MetaNetX MNXR104442

38. MAR08067, EC 2.6.1.1, 2.6.1.3
   3-sulfopyruvate + glutamate ⇌ AKG + L-cysteate  (mitochondria)
   Genes: GOT2
   KEGG R02433; MetaNetX MNXR95161

39. MAR08682
   cystine + 2 GSH → 2 cysteine + GSSG  (cytosol)
   MetaNetX MNXR97000 Closed in the default model.

40. Hypotaurine Oxidase, Extracellular
   O2 + 2 hypotaurine → 2 taurine  (extracellular)
   MetaNetX MNXR100764 Closed in the default model.

Genes: MAT2B, MAT1A, MAT2A, AHCY, AHCYL2, AHCYL1, CBS, CTH, GOT1, GOT2, MTR, ABHD14A-ACY1, ACY1, PON1, PON3, PON2, MPST, TST, ATG9B, TXNRD2, TXNRD3, TXNRD1, SUOX, SULT1A3, MRI1, APIP, ENOPH1, ADI1, IL4I1, TAT, NAGS, LDHB, UEVLD, LDHC, LDHAL6A, LDHAL6B, MDH1, MDH1B, MDH2